Gut microbiome atlas model msp_0212: Alanine, aspartate and glutamate metabolism
Organism: Dialister invisus (metagenomic species pangenome msp_0212)
15 reactions.
The model file names no subsystems; reactions are grouped by the subsystem or pathway that their identifiers have in BiGG, VMH, KEGG or MetaCyc, so a group may be only a fragment of its pathway.

reaction | equation | compartment | EC | gene rule | PMID
2-Oxoglutaramate amidohydrolase | H2O + 2-Oxoglutaramate -> NH3 + 2-Oxoglutarate | cytosol | 3.5.1.3 | - | -
L-Glutamate:NADP+ oxidoreductase (transaminating) | NADPH + 2-Oxoglutarate + L-Glutamine + H+ -> NADP + 2 L-Glutamate | cytosol | 1.4.1.13 | - | -
L-Glutamate:ammonia ligase (ADP-forming) | ATP + NH3 + L-Glutamate -> ADP + Phosphate + L-Glutamine + H+ | cytosol | 6.3.1.2 | - | -
L-Glutamine amidohydrolase | H2O + L-Glutamine -> NH3 + L-Glutamate | cytosol | 3.5.1.2, 3.5.1.38, 6.3.5.5 | - | -
L-Glutamate 1-carboxy-lyase | L-Glutamate + H+ -> CO2 + GABA | cytosol | 4.1.1.15, 4.1.1.19 | - | -
4-Aminobutanoate:2-oxoglutarate aminotransferase | 2-Oxoglutarate + GABA <-> L-Glutamate + 4-Oxobutanoate | cytosol | 2.6.1.19 | - | -
L-aspartate:L-glutamine amido-ligase (AMP-forming) | H2O + ATP + L-Aspartate + L-Glutamine -> PPi + AMP + L-Glutamate + L-Asparagine | cytosol | 6.3.5.4 | - | -
L-Asparagine amidohydrolase | H2O + L-Asparagine -> NH3 + L-Aspartate | cytosol | 3.5.1.1, 3.5.1.38 | - | -
L-Citrulline:L-aspartate ligase (AMP-forming) | ATP + L-Aspartate + Citrulline <-> PPi + AMP + L-Argininosuccinate | cytosol | 6.3.4.5 | - | -
N-(L-Argininosuccinate) arginie-lyase | L-Argininosuccinate -> L-Arginine + Fumarate | cytosol | 4.3.2.1 | - | -
L-Glutamine:D-fructose-6-phosphate aminotransferase (hexose | L-Glutamine + D-fructose-6-phosphate -> L-Glutamate + D-Glucosamine phosphate | cytosol | 2.6.1.16 | - | -
L-Glutamate:NAD+ oxidoreductase (deaminating) | NADH + NH3 + 2-Oxoglutarate + H+ -> H2O + NAD + L-Glutamate | cytosol | 1.4.1.2, 1.4.1.3, 1.4.1.4 | - | -
L-Glutamate:NADP+ oxidoreductase (deaminating) | NADPH + NH3 + 2-Oxoglutarate + H+ -> H2O + NADP + L-Glutamate | cytosol | 1.4.1.3, 1.4.1.4 | - | -
2-Oxosuccinamate amidohydrolase | H2O + 2-Oxosuccinamate -> NH3 + Oxaloacetate | cytosol | 3.5.1.3 | - | -
L-Alanine:glyoxylate aminotransferase | L-Alanine + Glyoxalate <-> Pyruvate + Glycine | cytosol | 2.6.1.44 | - | -